AGORA2 Lactobacillus johnsonii DPC 6026: Vitamin B2 metabolism
Organism: Lactobacillus johnsonii DPC 6026
5 reactions and 8 genes.
Reactions are grouped by the subsystem they have in other AGORA2 strains.

reaction | equation | compartment | EC | gene rule | PMID
FERO: Ferroxidase | 4 Fe2+ + 4 proton + O2 -> 4 Fe3+ + 2 Water | cytoplasm | 1.16.3.1 | 909954.6.peg.639 or 909954.6.peg.1496 | -
GTPDPK: GTP diphosphokinase | ATP + GTP -> AMP + Guanosine 3-diphosphate 5-triphosphate + proton | cytoplasm | 2.7.6.5 | 909954.6.peg.889 or 909954.6.peg.1394 or 909954.6.peg.672 | -
RBFK: Riboflavin Kinase | ATP + Riboflavin -> ADP + FMN + proton | cytoplasm | 2.7.1.26 | 909954.3.783_17_19.peg | -
FMNAT: FMN Adenylyltransferase | ATP + FMN + proton -> Flavin adenine dinucleotide oxidized + Diphosphate | cytoplasm | 2.7.7.2 | 909954.3.783_17_19.peg | -
FMNRx2: FMN reductase | FMN + proton + Nicotinamide adenine dinucleotide phosphate - reduced -> Reduced FMN + Nicotinamide adenine dinucleotide phosphate | cytoplasm | 1.5.1.29 | 909954.6.peg.289 or 909954.6.peg.288 | -